One subsystem of KBase model GCF_000012985.1, a genome-scale metabolic model of Hahella chejuensis KCTC 2396: 51 reactions and 48 genes.
The model file names no subsystems; reactions are grouped by the subsystem or pathway that their identifiers have in BiGG, VMH, KEGG or MetaCyc, so a group may be only a fragment of its pathway.

reaction | equation | compartment | EC | gene rule | PMID
Transport of dicarboxylates, extracellular | H+ [extracellular space] + Fumarate [extracellular space] <-> H+ [cytosol] + Fumarate [cytosol] | several | 2.A.56.-.- | HCH_RS29785 | -
Transport of succinate, extracellular | Succinate [extracellular space] + H+ [extracellular space] <-> Succinate [cytosol] + H+ [cytosol] | several | 2.A.56.-.- | HCH_RS29785 | -
Lead (Pb+2) ABC transporter | H2O [cytosol] + ATP [cytosol] + Pb [cytosol] -> ADP [cytosol] + Phosphate [cytosol] + H+ [cytosol] + Pb [extracellular space] | several | - | HCH_RS30385 and HCH_RS30390 | -
oligopeptide-transporting ATPase | H2O [cytosol] + ATP [cytosol] + L-alanylglycine [extracellular space] -> ADP [cytosol] + Phosphate [cytosol] + H+ [cytosol] + L-alanylglycine [cytosol] | several | 3.6.3.23, 3.A.1.5.- | HCH_RS14060 or HCH_RS03170 or (HCH_RS00045 and HCH_RS03165) or (HCH_RS14080 and HCH_RS08310 and HCH_RS00055 and HCH_RS05085 and HCH_RS31150) | -
Dipeptide transport via ABC system (ala-thr) | H2O [cytosol] + ATP [cytosol] + ala-L-Thr-L [extracellular space] -> ADP [cytosol] + Phosphate [cytosol] + H+ [cytosol] + ala-L-Thr-L [cytosol] | several | 3.A.1.5.- | HCH_RS14060 or HCH_RS03170 or (HCH_RS00045 and HCH_RS03165) or (HCH_RS14080 and HCH_RS08310 and HCH_RS00055 and HCH_RS05085 and HCH_RS31150) | -
phosphate ABC transporter permease protein | PPi [cytosol] + H+ [cytosol] -> PPi [extracellular space] + H+ [extracellular space] | several | - | HCH_RS03570 | -
Dipeptide transport via ABC system (ala-glu) | H2O [cytosol] + ATP [cytosol] + ala-L-glu-L [extracellular space] -> ADP [cytosol] + Phosphate [cytosol] + H+ [cytosol] + ala-L-glu-L [cytosol] | several | 3.A.1.5.- | HCH_RS14060 or HCH_RS03170 or (HCH_RS00045 and HCH_RS03165) or (HCH_RS14080 and HCH_RS08310 and HCH_RS00055 and HCH_RS05085 and HCH_RS31150) | -
salicin transport via PEP:Pyr PTS | Phosphoenolpyruvate [cytosol] + Salicin [extracellular space] <-> Pyruvate [cytosol] + Salicin-6P [cytosol] | several | - | HCH_RS22865 | -
oligopeptide-transporting ATPase | H2O [cytosol] + ATP [cytosol] + Cys-Gly [extracellular space] -> ADP [cytosol] + Phosphate [cytosol] + H+ [cytosol] + Cys-Gly [cytosol] | several | 3.6.3.23, 3.A.1.5.- | HCH_RS14060 or HCH_RS03170 or (HCH_RS00045 and HCH_RS03165) or (HCH_RS14080 and HCH_RS08310 and HCH_RS00055 and HCH_RS05085 and HCH_RS31150) | -
Ammonia transport via diffusion | NH3 [extracellular space] <-> NH3 [cytosol] | several | - | HCH_RS12095 and HCH_RS28895 | -
oligopeptide-transporting ATPase | H2O [cytosol] + ATP [cytosol] + Gly-Met [extracellular space] -> ADP [cytosol] + Phosphate [cytosol] + H+ [cytosol] + Gly-Met [cytosol] | several | 3.6.3.23, 3.A.1.5.- | HCH_RS14060 or HCH_RS03170 or (HCH_RS00045 and HCH_RS03165) or (HCH_RS14080 and HCH_RS08310 and HCH_RS00055 and HCH_RS05085 and HCH_RS31150) | -
cytochrome oxidase bo3 (ubiquinol-8: 2.5 protons) | 0.5 O2 [cytosol] + 2.5 H+ [cytosol] + Ubiquinol-8 [cytosol] -> H2O [cytosol] + 2.5 H+ [extracellular space] + Ubiquinone-8 [cytosol] | several | - | (HCH_RS03135 and HCH_RS03140) or HCH_RS21305 or (HCH_RS26490 and HCH_RS26485) | -
Hexadecanoate transport via proton symport | H+ [extracellular space] + Palmitate [extracellular space] <-> H+ [cytosol] + Palmitate [cytosol] | several | - | HCH_RS31365 | -
oligopeptide-transporting ATPase | H2O [cytosol] + ATP [cytosol] + ala-L-asp-L [extracellular space] -> ADP [cytosol] + Phosphate [cytosol] + H+ [cytosol] + ala-L-asp-L [cytosol] | several | 3.6.3.23, 3.A.1.5.- | HCH_RS14060 or HCH_RS03170 or (HCH_RS00045 and HCH_RS03165) or (HCH_RS14080 and HCH_RS08310 and HCH_RS00055 and HCH_RS05085 and HCH_RS31150) | -
Gly-Phe ABC transporters | H2O [cytosol] + ATP [cytosol] + Gly-Phe [extracellular space] -> ADP [cytosol] + Phosphate [cytosol] + H+ [cytosol] + Gly-Phe [cytosol] | several | 3.A.1.5.- | HCH_RS14060 or HCH_RS03170 or (HCH_RS00045 and HCH_RS03165) or (HCH_RS14080 and HCH_RS08310 and HCH_RS00055 and HCH_RS05085 and HCH_RS31150) | -
Gly-Cys ABC transporters | H2O [cytosol] + ATP [cytosol] + Gly-Cys [extracellular space] -> ADP [cytosol] + Phosphate [cytosol] + H+ [cytosol] + Gly-Cys [cytosol] | several | 3.A.1.5.- | HCH_RS14060 or HCH_RS03170 or (HCH_RS00045 and HCH_RS03165) or (HCH_RS14080 and HCH_RS08310 and HCH_RS00055 and HCH_RS05085 and HCH_RS31150) | -
oligopeptide-transporting ATPase | H2O [cytosol] + ATP [cytosol] + Gly-Gln [extracellular space] -> ADP [cytosol] + Phosphate [cytosol] + H+ [cytosol] + Gly-Gln [cytosol] | several | 3.6.3.23, 3.A.1.5.- | HCH_RS14060 or HCH_RS03170 or (HCH_RS00045 and HCH_RS03165) or (HCH_RS14080 and HCH_RS08310 and HCH_RS00055 and HCH_RS05085 and HCH_RS31150) | -
iron (III) dicitrate transport via ABC system | H2O [cytosol] + ATP [cytosol] + 2 Citrate [extracellular space] + fe3 [extracellular space] -> ADP [cytosol] + Phosphate [cytosol] + H+ [cytosol] + 2 Citrate [cytosol] + fe3 [cytosol] | several | - | (HCH_RS29640 and HCH_RS06270) or (HCH_RS06265 and HCH_RS29650) or (HCH_RS30835 and HCH_RS06275) | -
ATP phosphohydrolase (vitamin B12-importing) | H2O [cytosol] + ATP [cytosol] + Vitamin B12r [extracellular space] -> ADP [cytosol] + Phosphate [cytosol] + H+ [cytosol] + Vitamin B12r [cytosol] | several | 3.6.3.33 | HCH_RS30845 and HCH_RS30840 | -
Arsenate transporter | Arsenate [cytosol] -> Arsenate [extracellular space] | several | - | HCH_RS25915 | -
Inorganic phosphate transporter | Phosphate [cytosol] + H+ [cytosol] -> Phosphate [extracellular space] + H+ [extracellular space] | several | 2.A.20.-.- | HCH_RS03570 | -
Gly-Try ABC transporters | H2O [cytosol] + ATP [cytosol] + Gly-Tyr [extracellular space] -> ADP [cytosol] + Phosphate [cytosol] + H+ [cytosol] + Gly-Tyr [cytosol] | several | 3.A.1.5.- | HCH_RS14060 or HCH_RS03170 or (HCH_RS00045 and HCH_RS03165) or (HCH_RS14080 and HCH_RS08310 and HCH_RS00055 and HCH_RS05085 and HCH_RS31150) | -
Proton sodium antiport | H+ [cytosol] + Na+ [extracellular space] <-> H+ [extracellular space] + Na+ [cytosol] | several | - | HCH_RS30940 and HCH_RS03500 | -
Tetradecanoate transport via proton symport | H+ [extracellular space] + Myristic acid [extracellular space] <-> H+ [cytosol] + Myristic acid [cytosol] | several | - | HCH_RS31365 | -
cobalt transport in/out via permease (no H+) | Co2+ [cytosol] <-> Co2+ [extracellular space] | several | - | HCH_RS13830 and HCH_RS29695 | -
chlorideion transport out via diffusion | Cl- [cytosol] <-> Cl- [extracellular space] | several | - | HCH_RS28155 | -
oligopeptide-transporting ATPase | H2O [cytosol] + ATP [cytosol] + Ala-Leu [extracellular space] -> ADP [cytosol] + Phosphate [cytosol] + H+ [cytosol] + Ala-Leu [cytosol] | several | 3.6.3.23, 3.A.1.5.- | HCH_RS14060 or HCH_RS03170 or (HCH_RS00045 and HCH_RS03165) or (HCH_RS14080 and HCH_RS08310 and HCH_RS00055 and HCH_RS05085 and HCH_RS31150) | -
nitrate-transporting ATPase | H2O [cytosol] + ATP [cytosol] + Nitrate [extracellular space] -> ADP [cytosol] + Phosphate [cytosol] + H+ [cytosol] + Nitrate [cytosol] | several | 3.6.3.26, 7.3.2.e | HCH_RS24330 | -
nitrate transport in via proton symport | H+ [extracellular space] + Nitrate [extracellular space] <-> H+ [cytosol] + Nitrate [cytosol] | several | - | HCH_RS17945 and HCH_RS26090 and HCH_RS17855 and HCH_RS17850 | -
oligopeptide-transporting ATPase | H2O [cytosol] + ATP [cytosol] + gly-asp-L [extracellular space] -> ADP [cytosol] + Phosphate [cytosol] + H+ [cytosol] + gly-asp-L [cytosol] | several | 3.6.3.23 | HCH_RS14060 or HCH_RS03170 or (HCH_RS00045 and HCH_RS03165) or (HCH_RS14080 and HCH_RS08310 and HCH_RS00055 and HCH_RS05085 and HCH_RS31150) | -
Fe(III)dicitrate-ABC transport | H2O [cytosol] + ATP [cytosol] + Fe(III)dicitrate [extracellular space] -> ADP [cytosol] + Phosphate [cytosol] + H+ [cytosol] + Fe(III)dicitrate [cytosol] | several | 3.6.3.34, 7.2.2.r | HCH_RS29640 and HCH_RS06265 and HCH_RS29650 and HCH_RS06270 | -
Dipeptide transport via ABC system (gly-pro-L) | H2O [cytosol] + ATP [cytosol] + gly-pro-L [extracellular space] -> ADP [cytosol] + Phosphate [cytosol] + H+ [cytosol] + gly-pro-L [cytosol] | several | 3.A.1.5.- | HCH_RS14060 or HCH_RS03170 or (HCH_RS00045 and HCH_RS03165) or (HCH_RS14080 and HCH_RS08310 and HCH_RS00055 and HCH_RS05085 and HCH_RS31150) | -
sulfate transport in via proton symport | Sulfate [extracellular space] + H+ [extracellular space] <-> Sulfate [cytosol] + H+ [cytosol] | several | 2.A.53.-.- | HCH_RS11365 | -
cytochrome-c oxidase (H+/e- = 2) | 0.5 O2 [cytosol] + 6 H+ [cytosol] + 2 Cytochrome c2+ [cytosol] <-> H2O [cytosol] + 4 H+ [extracellular space] + 2 Cytochrome c3+ [cytosol] | several | 1.9.3.1 | HCH_RS00220 and HCH_RS00225 and HCH_RS00215 | -
Gly-Leu ABC transporters | H2O [cytosol] + ATP [cytosol] + Gly-Leu [extracellular space] -> ADP [cytosol] + Phosphate [cytosol] + H+ [cytosol] + Gly-Leu [cytosol] | several | 3.A.1.5.- | HCH_RS14060 or HCH_RS03170 or (HCH_RS00045 and HCH_RS03165) or (HCH_RS14080 and HCH_RS08310 and HCH_RS00055 and HCH_RS05085 and HCH_RS31150) | -
O2 transport via diffusion | O2 [extracellular space] <-> O2 [cytosol] | several | - | - | -
Vitamin ABC transport | H2O [cytosol] + ATP [cytosol] + Vitamin B12 [extracellular space] -> ADP [cytosol] + Phosphate [cytosol] + H+ [cytosol] + Vitamin B12 [cytosol] | several | - | HCH_RS30845 and HCH_RS30840 | -
choline transport via proton symport | H+ [extracellular space] + Choline [extracellular space] <-> H+ [cytosol] + Choline [cytosol] | several | - | HCH_RS28375 | -
Dipeptide transport via ABC system (gly-glu) | H2O [cytosol] + ATP [cytosol] + gly-glu-L [extracellular space] -> ADP [cytosol] + Phosphate [cytosol] + H+ [cytosol] + gly-glu-L [cytosol] | several | - | HCH_RS14060 or HCH_RS03170 or (HCH_RS00045 and HCH_RS03165) or (HCH_RS14080 and HCH_RS08310 and HCH_RS00055 and HCH_RS05085 and HCH_RS31150) | -
oligopeptide-transporting ATPase | H2O [cytosol] + ATP [cytosol] + Ala-Gln [extracellular space] -> ADP [cytosol] + Phosphate [cytosol] + H+ [cytosol] + Ala-Gln [cytosol] | several | 3.6.3.23, 3.A.1.5.- | HCH_RS14060 or HCH_RS03170 or (HCH_RS00045 and HCH_RS03165) or (HCH_RS14080 and HCH_RS08310 and HCH_RS00055 and HCH_RS05085 and HCH_RS31150) | -
Uracil permease | H+ [extracellular space] + Uracil [extracellular space] <-> H+ [cytosol] + Uracil [cytosol] | several | 2.A.40.-.- | HCH_RS20835 | -
Dipeptide transport via ABC system (met-ala) | H2O [cytosol] + ATP [cytosol] + met-L-ala-L [extracellular space] -> ADP [cytosol] + Phosphate [cytosol] + H+ [cytosol] + met-L-ala-L [cytosol] | several | 3.A.1.5.- | HCH_RS14060 or HCH_RS03170 or (HCH_RS00045 and HCH_RS03165) or (HCH_RS14080 and HCH_RS08310 and HCH_RS00055 and HCH_RS05085 and HCH_RS31150) | -
Dipeptide transport via ABC system (gly-asn) | H2O [cytosol] + ATP [cytosol] + gly-asn-L [extracellular space] -> ADP [cytosol] + Phosphate [cytosol] + H+ [cytosol] + gly-asn-L [cytosol] | several | 3.A.1.5.- | HCH_RS14060 or HCH_RS03170 or (HCH_RS00045 and HCH_RS03165) or (HCH_RS14080 and HCH_RS08310 and HCH_RS00055 and HCH_RS05085 and HCH_RS31150) | -
Octadecanoate transport via proton symport | H+ [extracellular space] + ocdca [extracellular space] <-> H+ [cytosol] + ocdca [cytosol] | several | - | HCH_RS31365 | -
oligopeptide-transporting ATPase | H2O [cytosol] + ATP [cytosol] + Ala-His [extracellular space] -> ADP [cytosol] + Phosphate [cytosol] + H+ [cytosol] + Ala-His [cytosol] | several | 3.6.3.23, 3.A.1.5.- | HCH_RS14060 or HCH_RS03170 or (HCH_RS00045 and HCH_RS03165) or (HCH_RS14080 and HCH_RS08310 and HCH_RS00055 and HCH_RS05085 and HCH_RS31150) | -
CO2 transporter via diffusion | CO2 [extracellular space] <-> CO2 [cytosol] | several | - | - | -
transport of 4-hydroxybenzyl alcohol [extraorganism-cytosol](passive) | 4-Hydroxy-benzylalcohol [cytosol] -> 4-Hydroxy-benzylalcohol [extracellular space] | several | - | - | -
Copper transport via ABC system | H2O [cytosol] + ATP [cytosol] + Cu2+ [extracellular space] -> ADP [cytosol] + Phosphate [cytosol] + Cu2+ [cytosol] + H+ [cytosol] | several | - | HCH_RS30385 and HCH_RS30390 and HCH_RS10355 | -
Copper-transporting ATPase | H2O [cytosol] + ATP [cytosol] + Cu2+ [cytosol] -> ADP [cytosol] + Phosphate [cytosol] + Cu2+ [extracellular space] + H+ [cytosol] | several | 3.6.3.-, 3.6.3.4, 3.A.3.-.- | HCH_RS30385 and HCH_RS30390 and HCH_RS10355 | -
Mg2+-importing ATPase | H2O [cytosol] + ATP [cytosol] + Mg [extracellular space] -> ADP [cytosol] + Phosphate [cytosol] + H+ [cytosol] + Mg [cytosol] | several | 3.6.3.2, 7.2.2.m | - | -
magnesium transport in/out via permease (no H+) | Mg [cytosol] <-> Mg [extracellular space] | several | 1.A.35.-.- | HCH_RS13830 and HCH_RS29695 | -

Genes: HCH_RS29785, HCH_RS30385, HCH_RS30390, HCH_RS14060, HCH_RS03170, HCH_RS00045, HCH_RS03165, HCH_RS14080, HCH_RS08310, HCH_RS00055, HCH_RS05085, HCH_RS31150, HCH_RS03570, HCH_RS22865, HCH_RS10355, HCH_RS12095, HCH_RS28895, HCH_RS03135, HCH_RS03140, HCH_RS21305, HCH_RS26490, HCH_RS26485, HCH_RS31365, HCH_RS29640, HCH_RS06270, HCH_RS06265, HCH_RS29650, HCH_RS30835, HCH_RS06275, HCH_RS30845, HCH_RS30840, HCH_RS25915, HCH_RS30940, HCH_RS03500, HCH_RS13830, HCH_RS29695, HCH_RS28155, HCH_RS24330, HCH_RS17945, HCH_RS26090, HCH_RS17855, HCH_RS17850, HCH_RS11365, HCH_RS00220, HCH_RS00225, HCH_RS00215, HCH_RS28375, HCH_RS20835

Subsystem: Transport